Pathway: Tyrosine metabolism - Acinetobacter baumannii AYE
KEGG pathway aby00350
Organism: Acinetobacter baumannii AYE (Prokaryotes > Bacteria > other Gammaproteobacteria > Acinetobacter)
Derived from the reference map by orthology, which does not show that the pathway is active here.
Class: Metabolism > Amino acid metabolism

Tyrosine degradation, tyrosine => homogentisate (module M00044, partly present)
1. L-Tyrosine <=> 3-(4-Hydroxyphenyl)pyruvate. L-Tyrosine + 2-Oxoglutarate <=> 3-(4-Hydroxyphenyl)pyruvate + L-Glutamate (R00734, EC 2.6.1.1, 2.6.1.57, 2.6.1.9). Catalysed by aspartate aminotransferase: aspC (ABAYE0951); histidinol-phosphate aminotransferase: hisC (ABAYE3130); aromatic-amino-acid transaminase: tyrB (ABAYE3795).
2. 3-(4-Hydroxyphenyl)pyruvate => Homogentisate. 3-(4-Hydroxyphenyl)pyruvate + Oxygen <=> Homogentisate + CO2 (R02521, EC 1.13.11.27). Catalysed by 4-hydroxyphenylpyruvate dioxygenase: hpd (ABAYE0064).
3. Homogentisate => 4-Maleylacetoacetate. Reaction R02519. No gene is listed for this step.
4. 4-Maleylacetoacetate <=> 4-Fumarylacetoacetate (R03181, EC 5.2.1.2). Catalysed by maleylacetoacetate isomerase: hmgC (ABAYE0067).
5. 4-Fumarylacetoacetate => Acetoacetate + Fumarate. Acetoacetate + Fumarate <=> 4-Fumarylacetoacetate + H2O (R01364, EC 3.7.1.2). Catalysed by fumarylacetoacetase: hmgB (ABAYE0068).

Further reactions
  5-Carboxymethyl-2-hydroxymuconate <=> 5-Carboxy-2-oxohept-3-enedioate (R04379, EC 5.3.3.10). Catalysed by 5-carboxymethyl-2-hydroxymuconate isomerase: ABAYE1465.
  3,4-Dihydroxyphenylacetaldehyde => 3,4-Dihydroxyphenylacetate. 3,4-Dihydroxyphenylacetaldehyde + NAD+ + H2O <=> 3,4-Dihydroxyphenylacetate + NADH + H+ (R03300, EC 1.2.1.39). Catalysed by phenylacetaldehyde dehydrogenase: feaB (ABAYE1712).
  Tyramine => 4-Hydroxyphenylacetaldehyde. Tyramine + H2O + Oxygen <=> 4-Hydroxyphenylacetaldehyde + Ammonia + Hydrogen peroxide (R02382, EC 1.4.3.21). Catalysed by primary-amine oxidase: tynA (ABAYE1710).
  4-Hydroxyphenylacetaldehyde <=> 4-Hydroxyphenylacetate. 4-Hydroxyphenylacetaldehyde + NAD+ + H2O <=> 4-Hydroxyphenylacetate + NADH + H+ (R02695, EC 1.2.1.39). Catalysed by phenylacetaldehyde dehydrogenase: feaB.
  4-Hydroxyphenylacetate => 3,4-Dihydroxyphenylacetate. 4-Hydroxyphenylacetate + Oxygen + NADH + H+ <=> 3,4-Dihydroxyphenylacetate + NAD+ + H2O (R02698, EC 1.14.14.9). Catalysed by 4-hydroxyphenylacetate 3-hydroxylase, reductase component: ABAYE1708.
  Succinate semialdehyde => Succinate. Succinate semialdehyde + NAD+ + H2O <=> Succinate + NADH + H+ (R00713, EC 1.2.1.16). Catalysed by succinate-semialdehyde dehydrogenase / glutarate-semialdehyde dehydrogenase: gabD (ABAYE0210), gabD (ABAYE2329), gabD (ABAYE2958).
  Succinate semialdehyde => Succinate. Succinate semialdehyde + NADP+ + H2O <=> Succinate + NADPH + H+ (R00714, EC 1.2.1.16, 1.2.1.79). Catalysed by succinate-semialdehyde dehydrogenase / glutarate-semialdehyde dehydrogenase: gabD.
  Dopamine => 3,4-Dihydroxyphenylacetaldehyde. Dopamine + H2O + Oxygen <=> 3,4-Dihydroxyphenylacetaldehyde + Ammonia + Hydrogen peroxide (R04300, EC 1.4.3.21). Catalysed by primary-amine oxidase: tynA.
  3,4-Dihydroxyphenylethyleneglycol <=> 3,4-Dihydroxymandelaldehyde. 3,4-Dihydroxyphenylethyleneglycol + NAD+ <=> 3,4-Dihydroxymandelaldehyde + NADH + H+ (R04880, EC 1.1.1.1). Catalysed by S-(hydroxymethyl)glutathione dehydrogenase / alcohol dehydrogenase: frmA (ABAYE1861), adhC (p3ABAYE0024); alcohol dehydrogenase: ABAYE1463.
